blankName (saracardoso/Metabolic_Models): Carnitine shuttle (cytosolic)
Organism: Homo sapiens
56 reactions and 3 genes.

reaction | equation | compartment | EC | gene rule | PMID
MAR02591 | CoA + O-acetylcarnitine → acetyl-CoA + L-carnitine | cytosol | 2.3.1.21 | CPT1A or CPT1C or CPT1B | 14598172, 2351134, 6361812, 8132483 Closed in the default model.
MAR00159 | butyryl-CoA + L-carnitine → CoA + O-butanoylcarnitine | cytosol | 2.3.1.21 | CPT1A or CPT1C or CPT1B | 12133002, 4475632, 5810070 Closed in the default model.
MAR02599 | CoA + malonyl-carnitin ⇌ L-carnitine + malonyl-CoA | cytosol | 2.3.1.21 | CPT1A or CPT1C or CPT1B | 1735445, 1988962, 2355017, 6361812, 7892212
MAR02602 | CoA + dodecanoylcarnitine ⇌ lauroyl-CoA + L-carnitine | cytosol | 2.3.1.21 | CPT1A or CPT1C or CPT1B | -
MAR02605 | CoA + tridecanoylcarnitine ⇌ L-carnitine + tridecanoyl-CoA | cytosol | 2.3.1.21 | CPT1A or CPT1C or CPT1B | -
MAR02608 | CoA + tetradecanoylcarnitine ⇌ L-carnitine + myristoyl-CoA | cytosol | 2.3.1.21 | CPT1A or CPT1C or CPT1B | -
MAR02611 | (9E)-tetradecenoyl-CoA + L-carnitine ⇌ CoA + tetradecenoylcarnitine(5) | cytosol | 2.3.1.21 | CPT1A or CPT1C or CPT1B | -
MAR02614 | (7Z)-tetradecenoyl-CoA + L-carnitine ⇌ CoA + tetradecenoylcarnitine(7) | cytosol | 2.3.1.21 | CPT1A or CPT1C or CPT1B | -
MAR02620 | 5-tetradecenoyl-CoA + L-carnitine ⇌ CoA + tetradecenoylcarnitine(9) | cytosol | 2.3.1.21 | CPT1A or CPT1C or CPT1B | -
MAR02623 | CoA + pentadecanoylcarnitine ⇌ L-carnitine + pentadecanoyl-CoA | cytosol | 2.3.1.21 | CPT1A or CPT1C or CPT1B | -
MAR02633 | 7-hexadecenoyl-CoA + L-carnitine ⇌ CoA + hexadecenoylcarnitine(9) | cytosol | 2.3.1.21 | CPT1A or CPT1C or CPT1B | -
MAR02642 | CoA + heptadecanoylcarnitine ⇌ heptadecanoyl-CoA + L-carnitine | cytosol | 2.3.1.21 | CPT1A or CPT1C or CPT1B | -
MAR02648 | (10Z)-heptadecenoyl-CoA + L-carnitine ⇌ CoA + heptadecenoylcarnitine(7) | cytosol | 2.3.1.21 | CPT1A or CPT1C or CPT1B | -
MAR02651 | 9-heptadecenoyl-CoA + L-carnitine ⇌ CoA + heptadecenoylcarnitine(8) | cytosol | 2.3.1.21 | CPT1A or CPT1C or CPT1B | -
MAR02657 | (13Z)-octadecenoyl-CoA + L-carnitine ⇌ CoA + octadecenoylcarnitine(5) | cytosol | 2.3.1.21 | CPT1A or CPT1C or CPT1B | -
MAR02660 | CoA + octadecenoylcarnitine(7) ⇌ cis-vaccenoyl-CoA + L-carnitine | cytosol | 2.3.1.21 | CPT1A or CPT1C or CPT1B | -
MAR02663 | CoA + L-oleoylcarnitine ⇌ L-carnitine + oleoyl-CoA | cytosol | 2.3.1.21 | CPT1A or CPT1C or CPT1B | 1735445, 1988962, 2355017, 6361812, 7892212
MAR02666 | (9E)-octadecenoyl-CoA + L-carnitine → (9E)-octadecenoylcarnitine + CoA | cytosol | 2.3.1.21 | CPT1A or CPT1C or CPT1B | - Closed in the default model.
MAR02669 | (7Z)-octadecenoyl-CoA + L-carnitine ⇌ CoA + octadecenoylcarnitine(11) | cytosol | 2.3.1.21 | CPT1A or CPT1C or CPT1B | -
MAR02672 | (6Z,9Z)-octadecadienoyl-CoA + L-carnitine ⇌ (6Z,9Z)-octadecadienoylcarnitine + CoA | cytosol | 2.3.1.21 | CPT1A or CPT1C or CPT1B | -
MAR02675 | CoA + nonadecanoylcarnitine ⇌ L-carnitine + nonadecanoyl-CoA | cytosol | 2.3.1.21 | CPT1A or CPT1C or CPT1B | -
MAR02678 | CoA + eicosanoylcarnitine ⇌ eicosanoyl-CoA + L-carnitine | cytosol | 2.3.1.21 | CPT1A or CPT1C or CPT1B | -
MAR02681 | (13Z)-eicosenoyl-CoA + L-carnitine ⇌ CoA + eicosenoylcarnitine(7) | cytosol | 2.3.1.21 | CPT1A or CPT1C or CPT1B | -
MAR02684 | (11Z)-eicosenoyl-CoA + L-carnitine ⇌ CoA + eicosenoylcarnitine(9) | cytosol | 2.3.1.21 | CPT1A or CPT1C or CPT1B | -
MAR02687 | 9-eicosenoyl-CoA + L-carnitine ⇌ CoA + eicosenoylcarnitine(11) | cytosol | 2.3.1.21 | CPT1A or CPT1C or CPT1B | -
MAR02690 | (8Z,11Z)-eicosadienoyl-CoA + L-carnitine ⇌ (8Z,11Z)-eicosadienoylcarnitine + CoA | cytosol | 2.3.1.21 | CPT1A or CPT1C or CPT1B | -
MAR02693 | (5Z,8Z,11Z)-eicosatrienoyl-CoA + L-carnitine ⇌ (5Z,8Z,11Z)-eicosatrienoylcarnitine + CoA | cytosol | 2.3.1.21 | CPT1A or CPT1C or CPT1B | -
MAR02699 | CoA + heneicosanoylcarnitine ⇌ heneicosanoyl-CoA + L-carnitine | cytosol | 2.3.1.21 | CPT1A or CPT1C or CPT1B | -
MAR02702 | CoA + docosanoylcarnitine ⇌ docosanoyl-CoA + L-carnitine | cytosol | 2.3.1.21 | CPT1A or CPT1C or CPT1B | -
MAR02705 | (13Z)-docosenoyl-CoA + L-carnitine ⇌ CoA + docosenoylcarnitine | cytosol | 2.3.1.21 | CPT1A or CPT1C or CPT1B | -
MAR02708 | (11Z)-docosenoyl-CoA + L-carnitine ⇌ CoA + docosenoylcarnitine(11) | cytosol | 2.3.1.21 | CPT1A or CPT1C or CPT1B | -
MAR02711 | CoA + octadecatrienoylcarnitine ⇌ L-carnitine + linolenoyl-CoA | cytosol | 2.3.1.21 | CPT1A or CPT1C or CPT1B | -
MAR02714 | (6Z,9Z,12Z,15Z)-octadecatetraenoyl-CoA + L-carnitine ⇌ (6Z,9Z,12Z,15Z)-octadecatetraenoylcarnitine + CoA | cytosol | 2.3.1.21 | CPT1A or CPT1C or CPT1B | -
MAR02717 | (8Z,11Z,14Z,17Z)-eicosatetraenoyl-CoA + L-carnitine ⇌ (8Z,11Z,14Z,17Z)-eicosatetraenoylcarnitine + CoA | cytosol | 2.3.1.21 | CPT1A or CPT1C or CPT1B | -
MAR02720 | (5Z,8Z,11Z,14Z,17Z)-eicosapentaenoyl-CoA + L-carnitine ⇌ (5Z,8Z,11Z,14Z,17Z)-eicosapentaenoylcarnitine + CoA | cytosol | 2.3.1.21 | CPT1A or CPT1C or CPT1B | -
MAR02726 | (7Z,10Z,13Z,16Z,19Z)-docosapentaenoyl-CoA + L-carnitine ⇌ (7Z,10Z,13Z,16Z,19Z)-docosapentaenoylcarnitine + CoA | cytosol | 2.3.1.21 | CPT1A or CPT1C or CPT1B | -
MAR02730 | (4Z,7Z,10Z,13Z,16Z,19Z)-docosahexaenoyl-CoA + L-carnitine ⇌ CoA + docosahexaenoylcarnitine | cytosol | 2.3.1.21 | CPT1A or CPT1C or CPT1B | -
MAR02733 | (11Z,14Z,17Z)-eicosatrienoyl-CoA + L-carnitine ⇌ (11Z,14Z,17Z)-eicosatrienoylcarnitine + CoA | cytosol | 2.3.1.21 | CPT1A or CPT1C or CPT1B | -
MAR02736 | 13,16,19-docosatrienoyl-CoA + L-carnitine ⇌ 13,16,19-docosatrienoylcarnitine + CoA | cytosol | 2.3.1.21 | CPT1A or CPT1C or CPT1B | -
MAR02739 | 10,13,16,19-docosatetraenoyl-CoA + L-carnitine ⇌ 10,13,16,19-docosatetraenoylcarnitine + CoA | cytosol | 2.3.1.21 | CPT1A or CPT1C or CPT1B | -
MAR02746 | CoA + gamma-linolenoylcarnitine ⇌ gamma-linolenoyl-CoA + L-carnitine | cytosol | 2.3.1.21 | CPT1A or CPT1C or CPT1B | -
MAR02752 | CoA + eicosatrienoylcarnitine ⇌ dihomo-gamma-linolenoyl-CoA + L-carnitine | cytosol | 2.3.1.21 | CPT1A or CPT1C or CPT1B | -
MAR02755 | arachidonyl-carnitine + CoA ⇌ arachidonyl-CoA + L-carnitine | cytosol | 2.3.1.21 | CPT1A or CPT1C or CPT1B | 1735445, 1988962, 2355017, 6361812, 7892212
MAR02759 | (7Z,10Z,13Z,16Z)-docosatetraenoyl-CoA + L-carnitine ⇌ CoA + ocosatetraenoylcarnitine | cytosol | 2.3.1.21 | CPT1A or CPT1C or CPT1B | -
MAR02762 | (4Z,7Z,10Z,13Z,16Z)-docosapentaenoyl-CoA + L-carnitine ⇌ (4Z,7Z,10Z,13Z,16Z)-docosapentaenoylcarnitine + CoA | cytosol | 2.3.1.21 | CPT1A or CPT1C or CPT1B | -
MAR02768 | (11Z,14Z)-eicosadienoyl-CoA + L-carnitine ⇌ CoA + eicosadienoylcarnitine | cytosol | 2.3.1.21 | CPT1A or CPT1C or CPT1B | -
MAR02771 | (13Z,16Z)-docosadienoyl-CoA + L-carnitine ⇌ (13Z,16Z)-docosadienoylcarnitine + CoA + H+ | cytosol | 2.3.1.21 | CPT1A or CPT1C or CPT1B | -
MAR02774 | 10,13,16-docosatrienoyl-CoA + L-carnitine ⇌ 10,13,16-docosatrienoylcarnitine + CoA | cytosol | 2.3.1.21 | CPT1A or CPT1C or CPT1B | -
MAR02877 | 12,15,18,21-tetracosatetraenoyl-CoA + L-carnitine ⇌ 12,15,18,21-tetracosatetraenoylcarnitine + CoA | cytosol | 2.3.1.21 | CPT1A or CPT1C or CPT1B | -
MAR03521 | 4(R),8-dimethyl-nonanoyl-CoA + L-carnitine ⇌ 4,8-dimethylnonanoylcarnitine + CoA | cytosol | - | - | -
MAR02594 | CoA + O-propanoylcarnitine → L-carnitine + propanoyl-CoA | cytosol | 2.3.1.21 | CPT1A or CPT1C or CPT1B | 12133002, 4475632, 5810070 Closed in the default model.
MAR02626 | CoA + L-palmitoylcarnitine → L-carnitine + palmitoyl-CoA | cytosol | 2.3.1.21 | CPT1A or CPT1C or CPT1B | 1735445, 1988962, 2355017, 6361812, 7892212, 14517221, 9691089, 11790793, 14711372, 11356169, 9344464 Closed in the default model.
MAR02636 | CoA + palmitoleoyl-carnitine → L-carnitine + palmitoleoyl-CoA | cytosol | 2.3.1.21 | CPT1A or CPT1C or CPT1B | 1735445, 1988962, 2355017, 6361812, 7892212 Closed in the default model.
MAR02654 | CoA + stearoylcarnitine → L-carnitine + stearoyl-CoA | cytosol | 2.3.1.21 | CPT1A or CPT1C or CPT1B | - Closed in the default model.
MAR02742 | CoA + linoleic-carnitine → L-carnitine + linoleoyl-CoA | cytosol | 2.3.1.21 | CPT1A or CPT1C or CPT1B | 1735445, 1988962, 2355017, 6361812, 7892212 Closed in the default model.
MAR03032 | CoA + L-octanoylcarnitine → L-carnitine + octanoyl-CoA | cytosol | 2.3.1.21 | CPT1A or CPT1C or CPT1B | 1735445, 1988962, 2355017, 6361812, 7892212 Closed in the default model.